Carotenoid biosynthesis in Amphibacillus xylanus (strain ATCC 51415 / DSM 6626 / JCM 7361 / LMG 17667 / NBRC 15112 / Ep01)
Subsystem of Path2Models BMID000000142278, a genome-scale metabolic model of Amphibacillus xylanus (strain ATCC 51415 / DSM 6626 / JCM 7361 / LMG 17667 / NBRC 15112 / Ep01). It holds 1 reaction and 1 gene.
The model assigns no subsystems; reactions are grouped by the KEGG pathway of their KEGG reaction, so a group may be only a fragment of its pathway. Arrows are two-way because the pipeline did not curate directions.

1. farnesyl-diphosphate:farnesyl-diphosphate farnesyltransferase (MNXR59177_i), EC 2.5.1.-, 2.5.1.103, 2.5.1.21, 2.5.1.96
   2 Farnesyl diphosphate <=> diphosphate(3-) + presqualene diphosphate  (intracellular)
   Genes: AXY_13700